Lactobacillus brevis strain JK09-- (Tjmoutinho/Lactobacillus): genome-scale metabolic model of Levilactobacillus brevis
File 1580.132.xml in the GitHub repository Tjmoutinho/Lactobacillus.

The model has 1057 reactions, 1111 metabolites and 537 genes. Metabolites by compartment: cytosol 1010, extracellular 101.
The model file names no subsystems; reactions are grouped by the subsystem or pathway that their identifiers have in BiGG, VMH, KEGG or MetaCyc, so a group may be only a fragment of its pathway.

Subsystems (reactions, genes):
- Reactions with no subsystem: 296, 217
- Transport: 105, 93
- Exchange and demand reactions: 102, 0
- Purine metabolism: 56, 35
- Pyrimidine metabolism: 49, 35
- Glycolysis / Gluconeogenesis: 22, 32
- Fatty acid biosynthesis: 18, 4
- Porphyrin and chlorophyll metabolism: 18, 4
- Pentose phosphate pathway: 16, 24
- Pentose and glucuronate interconversions: 15, 25
- Arginine and proline metabolism: 14, 15
- Amino sugar and nucleotide sugar metabolism: 14, 14
- Fatty acid elongation: 13, 2
- Galactose metabolism: 13, 8
- Nicotinate and nicotinamide metabolism: 12, 9
- Alanine, aspartate and glutamate metabolism: 11, 13
- Pantothenate and CoA biosynthesis: 10, 5
- Glycine, serine and threonine metabolism: 10, 10
- Starch and sucrose metabolism: 9, 12
- Terpenoid backbone biosynthesis: 9, 9
- Glycerophospholipid metabolism: 9, 9
- Ubiquinone and other terpenoid-quinone biosynthesis: 9, 4
- Primary bile acid biosynthesis: 8, 5
- Riboflavin metabolism: 8, 6
- Pyruvate metabolism: 8, 10
- One carbon pool by folate: 8, 5
- Peptidoglycan biosynthesis: 7, 4
- Thiamine metabolism: 7, 8
- Propanoate metabolism: 7, 11
- Cysteine and methionine metabolism: 6, 6
- Anthocyanin biosynthesis: 6, 1
- Glyoxylate and dicarboxylate metabolism: 6, 7
- Glutathione metabolism: 5, 6
- Vitamin B6 metabolism: 5, 2
- Glycerolipid metabolism: 5, 9
- Fructose and mannose metabolism: 5, 5
- Sphingolipid metabolism: 4, 4
- Benzoate degradation: 4, 4
- Streptomycin biosynthesis: 4, 5
- Atrazine degradation: 4, 3
- Valine, leucine and isoleucine degradation: 4, 2
- Retinol metabolism: 4, 5
- Histidine metabolism: 4, 4
- alpha-Linolenic acid metabolism: 3, 1
- beta-Alanine metabolism: 3, 4
- Taurine and hypotaurine metabolism: 3, 4
- Fatty Acid Degradation: 3, 6
- Butanoate metabolism: 3, 2
- Lysine biosynthesis: 3, 0
- Drug metabolism - cytochrome P450: 3, 4
- D-Glutamine and D-glutamate metabolism: 3, 2
- Methane metabolism: 2, 4
- Ascorbate and aldarate metabolism: 2, 2
- Inositol phosphate metabolism: 2, 1
- Phenylalanine metabolism: 2, 2
- Steroid biosynthesis: 2, 1
- Arachidonic acid metabolism: 2, 1
- Ether lipid metabolism: 2, 1
- Lysine degradation: 2, 1
- Chloroalkane and chloroalkene degradation: 2, 4
- sophoraflavanone G biosynthesis: 2, 2
- Naphthalene degradation: 2, 4
- Carbon fixation in photosynthetic organisms: 2, 3
- D-Alanine metabolism: 2, 2
- Carotenoid biosynthesis: 2, 2
- Glycosphingolipid biosynthesis - ganglio series: 2, 2
- Tyrosine metabolism: 2, 5
- Folate biosynthesis: 2, 1
- superpathway of chorismate metabolism: 2, 0
- Biosynthesis of siderophore group nonribosomal peptides: 1, 1
- S-adenosyl-L-methionine cycle I: 1, 1
- superpathway of (Kdo)2-lipid A biosynthesis: 1, 2
- (aminomethyl)phosphonate degradation: 1, 1
- Phosphonate and phosphinate metabolism: 1, 1
- 2-deoxy-D-glucose 6-phosphate degradation: 1, 2
- pyruvate fermentation to opines: 1, 1
- L-proline biosynthesis II (from arginine): 1, 3
- poly(ribitol phosphate) wall teichoic acid biosynthesis I (B. subtilis): 1, 1
- fructan biosynthesis: 1, 1
- glycerol degradation I: 1, 2
- citrate lyase activation: 1, 1
- Clavulanic acid biosynthesis: 1, 2
- acetyl-CoA fermentation to butanoate II: 1, 1
- Synthesis and degradation of ketone bodies: 1, 1
- Phenylalanine, tyrosine and tryptophan biosynthesis: 1, 1
- 1,3-propanediol biosynthesis (engineered): 1, 1
- Lipoic acid metabolism: 1, 3
- succinoglycan biosynthesis: 1, 1
- Selenocompound metabolism: 1, 2
- Flavone and flavonol biosynthesis: 1, 2
- rubber biosynthesis: 1, 1
- Nitrogen metabolism: 1, 1
- heterolactic fermentation: 1, 2
- ATP biosynthesis: 1, 5
- Citrate cycle (TCA cycle): 1, 1
- Lipopolysaccharide biosynthesis: 1, 1
- superpathway of methylglyoxal degradation: 1, 2
- aerobic respiration I (cytochrome c): 1, 1
- dibenzothiophene desulfurization: 1, 1
- lactose degradation II: 1, 1
- Geraniol degradation: 1, 1
- Toluene degradation: 1, 1
- Cyanoamino acid metabolism: 1, 1
- ophiobolin F biosynthesis: 1, 1
- Metabolism of xenobiotics by cytochrome P450: 1, 4
- Drug metabolism - other enzymes: 1, 1
- C5-Branched dibasic acid metabolism: 1, 1
- sedoheptulose bisphosphate bypass: 1, 2
- pentose phosphate pathway (oxidative branch) I: 1, 1
- Xylene degradation: 1, 1
- superpathway of pentose and pentitol degradation: 1, 1
- enterobacterial common antigen biosynthesis: 1, 0
- L-leucine degradation I: 1, 0
- Valine, leucine and isoleucine biosynthesis: 1, 0
- L-isoleucine degradation I: 1, 0
- glycine betaine biosynthesis IV (from glycine): 1, 0
- Sulfur metabolism: 1, 0

Biomass reaction GramPositiveBiomass auto biomass: 41.2914 ATP + 0.00793966 NAD + 0.00793966 NADP + 0.00793966 CoA + 0.00793966 FAD + 0.00793966 Pyridoxal phosphate + 0.00793966 S-Adenosyl-L-methionine + 0.261005 L-Glutamate + 0.00793966 Heme + 0.00793966 Mn2+ + 0.409331 Glycine + 0.00793966 Zn2+ + 0.267561 L-Alanine + 0.0424026 GTP + 0.323695 L-Lysine + 0.148326 L-Aspartate + 0.00793966 GSH + 0.00793966 Sulfate + 0.193398 L-Arginine + 0.0261242 CTP + 0.261005 L-Glutamine + 0.216753 L-Serine + 0.00793966 TPP + 0.00793966 Cu2+ + 0.113498 L-Methionine + 0.0282247 UTP + 0.00793966 Ca2+ + 0.0544956 L-Tryptophan + 0.176189 L-Phenylalanine + 41.257 H+ + 0.11104 L-Tyrosine + 0.056954 L-Cysteine + 0.00793966 Tetrahydrofolate + 0.00793966 Cl- + 0.34746 L-Leucine + 0.0145337 dATP + 0.00793966 Putrescine + 0.0819482 L-Histidine + 0.161028 L-Proline + 0.148326 L-Asparagine + 0.00793966 Co2+ + 0.307716 L-Valine + 0.186842 L-Threonine + 0.00793966 Calomide + 0.00793966 10-Formyltetrahydrofolate + 0.00793966 K+ + 0.00793966 Riboflavin + 0.0123408 dGTP + 0.00793966 Mg + 0.00793966 Spermidine + 0.270429 L-Isoleucine + 0.00793966 5-Methyltetrahydrofolate + 0.0123408 dCTP + 0.0145337 TTP + 0.00793966 Siroheme + 0.00180606 Bactoprenyl diphosphate + 0.00793966 Fe2+ + 0.00793966 fe3 + 0.00180606 tcam + 0.00793966 ACP + 0.00793966 2-Demethylmenaquinone 8 + 0.00793966 Menaquinone 8 + 0.00858713 phosphatidylethanolamine dioctadecanoyl + 0.00858713 Phosphatidylglycerol dioctadecanoyl + 0.00793966 Ubiquinone-8 + 0.00180606 Peptidoglycan polymer (n subunits) + 0.00180606 glycerol teichoic acid (n=45), linked, unsubstituted + 0.00180606 glycerol teichoic acid (n=45), linked, D-ala substituted + 0.00180606 glycerol teichoic acid (n=45), linked, glucose substituted + 0.00858713 Diisoheptadecanoylphosphatidylethanolamine + 0.00858713 Dianteisoheptadecanoylphosphatidylethanolamine + 0.00858713 Diisoheptadecanoylphosphatidylglycerol + 0.00858713 Dianteisoheptadecanoylphosphatidylglycerol + 0.00180606 Stearoyllipoteichoic acid (n=24), linked, unsubstituted + 0.00180606 Isoheptadecanoyllipoteichoic acid (n=24), linked, unsubstituted + 0.00180606 Anteisoheptadecanoyllipoteichoic acid (n=24), linked, unsubstituted + 0.00180606 Stearoyllipoteichoic acid (n=24), linked, glucose substituted + 0.00180606 Isoheptadecanoyllipoteichoic acid (n=24), linked, glucose substituted + 0.00180606 Anteisoheptadecanoyllipoteichoic acid (n=24), linked, glucose substituted + 0.00180606 Stearoyllipoteichoic acid (n=24), linked, N-acetyl-D-glucosamine + 0.00180606 Isoheptadecanoyllipoteichoic acid (n=24), linked, N-acetyl-D-glucosamine + 0.00180606 Anteisoheptadecanoyllipoteichoic acid (n=24), linked, N-acetyl-D-glucosamine + 0.00180606 Stearoyllipoteichoic acid (n=24), linked, D-alanine substituted + 0.00180606 Isoheptadecanoyllipoteichoic acid (n=24), linked, D-alanine substituted + 0.00180606 Anteisoheptadecanoyllipoteichoic acid (n=24), linked, D-alanine substituted + 0.00858713 Stearoylcardiolipin (B. subtilis) + 0.00858713 Isoheptadecanoylcardiolipin (B. subtilis) + 0.00858713 Anteisoheptadecanoylcardiolipin (B. subtilis) + Protein biosynthesis + DNA replication + RNA transcription => 45.354 H2O + 41.257 ADP + 41.2491 Phosphate + 0.184895 PPi + 0.00793966 Dimethylbenzimidazole + 0.00793966 Cobinamide + Biomass + 0.00793966 apo-ACP + 0.00722423 Peptidoglycan polymer (n-1 subunits)